One subsystem of Caulo_base (Unsaif/metabolic_modelling_advancements), a genome-scale metabolic model of an organism or community that the file does not name: 72 reactions and 44 genes.
The model file names no subsystems; reactions are grouped by the subsystem or pathway that their identifiers have in BiGG, VMH, KEGG or MetaCyc, so a group may be only a fragment of its pathway.

reaction | equation | compartment | EC | gene rule | PMID
Adenosine deaminase | Adenosine + H+ + H2O -> Inosine + Ammonium | cytosol | 3.5.4.4 | YP_002518656.1 | -
Inosine hydrolase | H2O + Inosine -> Hypoxanthine + D-Ribose | cytosol | 3.2.2.8 | YP_002518071.1 | -
Hypoxanthine dehydrogenase | H2O + Hypoxanthine + NAD+ -> H+ + NADH + Xanthine | cytosol | 1.17.1.4 | YP_002515396.1 or YP_002519065.1 or (YP_002518074.1 and YP_002518075.1) | -
Xanthine dehydrogenase | H2O + NAD+ + Xanthine -> H+ + NADH + Urate | cytosol | 1.17.1.4 | YP_002515396.1 or YP_002519065.1 or (YP_002518074.1 and YP_002518075.1) | -
Xanthine phosphoribosyltransferase | 5-Phospho-alpha-D-ribose 1-diphosphate + Xanthine -> Diphosphate + Xanthosine 5'-phosphate | cytosol | 2.4.2.8 | YP_002517670.3 | -
Hypoxanthine phosphoribosyltransferase (Hypoxanthine) | Hypoxanthine + 5-Phospho-alpha-D-ribose 1-diphosphate -> IMP + Diphosphate | cytosol | 2.4.2.8 | YP_002517670.3 | -
Purine-nucleoside phosphorylase (Deoxyinosine) | Deoxyinosine + Phosphate <-> 2-Deoxy-D-ribose 1-phosphate + Hypoxanthine | cytosol | 2.4.2.4 | - | -
Deoxyuridine phosphorylase | Deoxyuridine + Phosphate <-> 2-Deoxy-D-ribose 1-phosphate + Uracil | cytosol | 2.4.2.4 | - | -
Pyrimidine oxygenase | H+ + NADH + O2 + Uracil -> NAD+ + Ureidoacrylate peracid | cytosol | - | - | -
Peroxyureidoacrylate hydrolase | H2O + Ureidoacrylate peracid -> Carbamate + H+ + Peroxyaminoacrylate | cytosol | 3.5.1.110 | YP_002518258.1 | -
Carbamate deaminase | Carbamate + 2 H+ -> CO2 + Ammonium | cytosol | 4.2.1.104 | none (spontaneous) | -
Peroxyaminoacrylate reductase | NADH + Peroxyaminoacrylate -> 3-Aminoacrylate + H2O + NAD+ | cytosol | - | YP_002518259.1 | -
3-aminoacrylate hydrolase | 3-Aminoacrylate + H+ + H2O -> Malonate semialdehyde + Ammonium | cytosol | 3.5.1.- | YP_002518260.1 | -
Uracil phosphoribosyltransferase | 5-Phospho-alpha-D-ribose 1-diphosphate + Uracil -> Diphosphate + UMP | cytosol | 2.4.2.9 | YP_002517724.1 | -
5'-nucleotidase (UMP) | H2O + UMP -> Phosphate + Uridine | cytosol | 3.1.3.5 | YP_002518281.2 | -
UMP kinase | ATP + UMP <-> ADP + UDP | cytosol | 2.7.4.4 | YP_002517371.1 or YP_002519076.1 | -
Adenylate kinase | AMP + ATP <-> 2 ADP | cytosol | 2.7.4.3 | YP_002516700.1 | -
Adentylate kinase (GTP) | AMP + GTP <-> ADP + GDP | cytosol | 2.7.4.4 | YP_002516700.1 | -
Adenylate cyclase | ATP -> CAMP + Diphosphate | cytosol | 4.6.1.1 | - | -
3',5'-cyclic-nucleotide phosphodiesterase | CAMP + H2O -> AMP + H+ | cytosol | 3.1.4.53 | YP_002515464.1 or YP_002516513.2 | -
Adenosine kinase | Adenosine + ATP -> ADP + AMP + H+ | cytosol | 2.7.1.74 | YP_002516700.1 or YP_002519222.2 | -
AMP nucleosidase | AMP + H2O -> Adenine + Alpha-D-Ribose 5-phosphate | cytosol | 3.2.2.4 | YP_002515640.1 | -
Adenine deaminase | Adenine + H+ + H2O -> Hypoxanthine + Ammonium | cytosol | 3.5.4.2 | YP_002515677.1 | -
Adenine phosphoribosyltransferase | Adenine + 5-Phospho-alpha-D-ribose 1-diphosphate -> AMP + Diphosphate | cytosol | 2.4.2.8 | YP_002517670.3 | -
ATP amine hydrolysis (spontaneous) | ATP + H+ + H2O -> ITP + Ammonium | cytosol | 3.5.4.18 | none (spontaneous) | -
Adentylate kinase (ITP) | AMP + ITP <-> ADP + IDP | cytosol | - | YP_002516700.1 | -
Nucleoside triphosphate pyrophosphorylase (itp) | H2O + ITP -> H+ + IMP + Diphosphate | cytosol | 3.6.1.8 | YP_002515520.1 | -
Cytosine deaminase | Cytosine + H+ + H2O -> Ammonium + Uracil | cytosol | 3.5.4.1 | YP_002515606.2 | -
Cytidine deaminase | Cytidine + H+ + H2O -> Ammonium + Uridine | cytosol | 3.5.4.5 | YP_002518480.2 | -
Cytidylate kinase (CMP) | ATP + CMP <-> ADP + CDP | cytosol | 2.7.4.25 | YP_002519076.1 | -
Nucleoside-diphosphate kinase (ATP:CDP) | ATP + CDP <-> ADP + CTP | cytosol | 2.7.4.6 | YP_002517143.1 | -
Nucleoside triphosphate pyrophosphorylase (ctp) | CTP + H2O -> CMP + H+ + Diphosphate | cytosol | 3.6.1.8 | YP_002516249.1 or YP_002517194.4 | -
Ribonucleoside-diphosphate reductase (CDP) | CDP + Reduced thioredoxin -> DCDP + H2O + Oxidized thioredoxin | cytosol | 1.17.4.1 | YP_002519026.2 or (YP_002515636.1 and YP_002518980.1) | -
Cytidylate kinase (dCMP) | ATP + DCMP <-> ADP + DCDP | cytosol | 2.7.4.25 | YP_002519076.1 | -
Nucleoside-diphosphate kinase (ATP:dCDP) | ATP + DCDP <-> ADP + DCTP | cytosol | 2.7.4.6 | YP_002517143.1 | -
Nucleoside triphosphate pyrophosphorylase (dctp) | DCTP + H2O -> DCMP + H+ + Diphosphate | cytosol | 3.6.1.65 | YP_002516249.1 or YP_002517194.4 | -
Deoxyadenosine deaminase | Deoxyadenosine + H+ + H2O -> Deoxyinosine + Ammonium | cytosol | 3.5.4.4 | YP_002518656.1 | -
Deoxycytidine deaminase | Deoxycytidine + H+ + H2O -> Deoxyuridine + Ammonium | cytosol | 3.5.4.5 | YP_002518480.2 | -
Deoxyuridine kinase (ATP:Deoxyuridine) | ATP + Deoxyuridine -> ADP + DUMP + H+ | cytosol | 2.7.1.21 | - | -
5'-nucleotidase (dUMP) | DUMP + H2O -> Deoxyuridine + Phosphate | cytosol | 3.1.3.89 | YP_002518281.2 | -
Thymidylate synthase | DUMP + 5,10-Methylenetetrahydrofolate -> 7,8-Dihydrofolate + DTMP | cytosol | 2.1.1.45 | YP_002517581.1 | -
DTMP kinase | ATP + DTMP <-> ADP + DTDP | cytosol | 2.7.4.9 | YP_002517273.1 | -
Nucleoside-diphosphate kinase (ATP:dTDP) | ATP + DTDP <-> ADP + DTTP | cytosol | 2.7.4.6 | YP_002517143.1 | -
Nucleoside triphosphate pyrophosphorylase (dttp) | DTTP + H2O -> DTMP + H+ + Diphosphate | cytosol | 3.6.1.19 | YP_002517194.4 | -
5'-nucleotidase (dTMP) | DTMP + H2O -> Phosphate + Thymidine | cytosol | 3.1.3.89 | YP_002518281.2 | -
Thymidine kinase (ATP:thymidine) | ATP + Thymidine -> ADP + DTMP + H+ | cytosol | 2.7.1.21 | - | -
Diguanylate cyclase | 2 GTP -> 2 Diphosphate + Cyclic diguanosine monophosphate | cytosol | - | YP_002515671.1 or YP_002516133.1 or YP_002516513.2 or YP_002517919.1 or YP_002518503.1 or YP_002518564.1 or YP_002518767.1 | -
GTP amine hydrolysis (spontaneous) | GTP + H+ + H2O -> Ammonium + XTP | cytosol | - | none (spontaneous) | -
Nucleoside triphosphate pyrophosphorylase (xtp) | H2O + XTP -> H+ + Diphosphate + Xanthosine 5'-phosphate | cytosol | 3.6.1.66 | YP_002515520.1 | -
Guanine deaminase | Guanine + H+ + H2O -> Ammonium + Xanthine | cytosol | 3.5.4.3 | YP_002518072.1 | -
Guanine phosphoribosyltransferase | Guanine + 5-Phospho-alpha-D-ribose 1-diphosphate -> GMP + Diphosphate | cytosol | 2.4.2.8 | YP_002517670.3 | -
Guanylate kinase (GMP:ATP) | ATP + GMP <-> ADP + GDP | cytosol | 2.7.4.8 | YP_002517126.1 | -
Linear diguanylate phosphodiesterase | H2O + 5-Phosphoguanylyl(3->5)guanosine -> 2 GMP + H+ | cytosol | - | - | -
Nucleoside-diphosphate kinase (ATP:GDP) | ATP + GDP <-> ADP + GTP | cytosol | 2.7.4.6 | YP_002517143.1 | -
Nucleoside-diphosphate kinase (ATP:UDP) | ATP + UDP <-> ADP + UTP | cytosol | 2.7.4.6 | YP_002517143.1 | -
Nucleoside triphosphate pyrophosphorylase (utp) | H2O + UTP -> H+ + Diphosphate + UMP | cytosol | 3.6.1.8 | YP_002517194.4 | -
Nicotinate-nucleotide adenylyltransferase | ATP + H+ + Nicotinate D-ribonucleotide <-> Deamino-NAD+ + Diphosphate | cytosol | 2.7.7.18 | YP_002518917.1 | -
Nucleoside triphosphate pyrophosphorylase (gtp) | GTP + H2O -> GMP + H+ + Diphosphate | cytosol | 3.6.1.8 | YP_002516557.1 or YP_002517194.4 | -
Nucleoside triphosphate pyrophosphorylase (atp) | ATP + H2O -> AMP + H+ + Diphosphate | cytosol | 3.6.1.8 | YP_002517194.4 | -
Ribonucleoside-diphosphate reductase (ADP) | ADP + Reduced thioredoxin -> DADP + H2O + Oxidized thioredoxin | cytosol | 1.17.4.1 | YP_002519026.2 or (YP_002515636.1 and YP_002518980.1) | -
Deoxyadenylate kinase | ATP + DAMP <-> ADP + DADP | cytosol | 2.7.4.3 | YP_002515788.4 or YP_002516700.1 | -
Nucleoside-diphosphate kinase (ATP:dADP) | ATP + DADP <-> ADP + DATP | cytosol | 2.7.4.6 | YP_002517143.1 | -
Nucleoside triphosphate pyrophosphorylase (datp) | DATP + H2O -> DAMP + H+ + Diphosphate | cytosol | 3.6.1.19 | YP_002517194.4 | -
Ribonucleoside-diphosphate reductase (GDP) | GDP + Reduced thioredoxin -> DGDP + H2O + Oxidized thioredoxin | cytosol | 1.17.4.1 | YP_002519026.2 or (YP_002515636.1 and YP_002518980.1) | -
Deoxyguanylate kinase (dGMP:ATP) | ATP + DGMP <-> ADP + DGDP | cytosol | 2.7.4.8 | YP_002517126.1 | -
Nucleoside-diphosphate kinase (ATP:dGDP) | ATP + DGDP <-> ADP + DGTP | cytosol | 2.7.4.6 | YP_002517143.1 | -
Nucleoside triphosphate pyrophosphorylase (dgtp) | DGTP + H2O -> DGMP + H+ + Diphosphate | cytosol | 3.6.1.19 | YP_002516557.1 or YP_002517194.4 | -
Nucleoside triphosphate tripolyhydrolase | DGTP + H2O -> Deoxyguanosine + Inorganic triphosphate | cytosol | 3.1.5.1 | YP_002517460.1 | -
Ribonucleoside-diphosphate reductase (UDP) | Reduced thioredoxin + UDP -> DUDP + H2O + Oxidized thioredoxin | cytosol | 1.17.4.1 | YP_002519026.2 or (YP_002515636.1 and YP_002518980.1) | -
Nucleoside-diphosphate kinase (ATP:dUDP) | ATP + DUDP <-> ADP + DUTP | cytosol | 2.7.4.6 | YP_002517143.1 | -
DUTP diphosphatase | DUTP + H2O -> DUMP + H+ + Diphosphate | cytosol | 3.6.1.23 | YP_002519201.1 | -
Xanthosine hydrolase | H2O + Xanthosine -> D-Ribose + Xanthine | cytosol | 3.2.2.1 | YP_002518071.1 | -

Genes: YP_002518260.1, YP_002518656.1, YP_002515677.1, YP_002516700.1, YP_002519222.2, YP_002517670.3, YP_002515640.1, YP_002515606.2, YP_002518480.2, YP_002519076.1, YP_002515788.4, YP_002517126.1, YP_002515671.1, YP_002516133.1, YP_002516513.2, YP_002517919.1, YP_002518503.1, YP_002518564.1, YP_002518767.1, YP_002517273.1, YP_002519201.1, YP_002518072.1, YP_002515396.1, YP_002519065.1, YP_002518074.1, YP_002518075.1, YP_002518071.1, YP_002517143.1, YP_002518917.1, YP_002518281.2, YP_002516557.1, YP_002517194.4, YP_002515520.1, YP_002516249.1, YP_002517460.1, YP_002515464.1, YP_002518259.1, YP_002519026.2, YP_002515636.1, YP_002518980.1, YP_002517581.1, YP_002517371.1, YP_002517724.1, YP_002518258.1

Subsystem: Nucleotide Salvage Pathway